One subsystem of AGORA2 Staphylococcus aureus subsp aureus 06BA18369, a genome-scale metabolic model of Staphylococcus aureus subsp aureus 06BA18369, version 2.01: 11 reactions and 10 genes.

reaction | equation | compartment | EC | gene rule | PMID
acyl-carrier protein synthase | apoprotein + CoA -> acyl carrier protein + H+ + adenosine 3,5-bismonophosphate(4-) | cytosol | 2.7.8.7 | B318_RS0111270 | -
3-methyl-2-oxobutanoate hydroxymethyltransferase | 3-methyl-2-oxobutanoate + H2O + 5,10-Methylenetetrahydrofolate -> 2-Dehydropantoate + 5,6,7,8-Tetrahydrofolate | cytosol | 2.1.2.11 | 1216363.3.2585.peg | -
2-dehydropantoate 2-reductase | 2-Dehydropantoate + H+ + NADPH -> NADP+ + (R)-Pantoate | cytosol | 1.1.1.169 | 1216363.3.2432.peg or 1216363.3.2586.peg | -
pantothenate synthase | beta-alanine + ATP + (R)-Pantoate -> AMP + H+ + (R)-Pantothenate + Diphosphate | cytosol | 6.3.2.1 | 1216363.3.2584.peg | -
Pantothenate Kinase | ATP + (R)-Pantothenate -> D-4-Phosphopantothenate + ADP + H+ | cytosol | 2.7.1.33 | 1216363.3.2124_8.peg | -
Phosphopantothenate-Cysteine Ligase | D-4-Phosphopantothenate + ATP + L-cysteine -> N-((R)-4-Phosphopantothenoyl)-L-cysteine + AMP + H+ + Diphosphate | cytosol | 6.3.2.-, 6.3.2.5 | B318_RS0106535 | -
Phosphopantothenoylcysteine Decarboxylase | N-((R)-4-Phosphopantothenoyl)-L-cysteine + H+ -> CO2 + Pantetheine 4-phosphate | cytosol | 4.1.1.36 | 1216363.3.1217.peg | -
Phosphopantetheine Adenylyltransferase (Ec 2.7.7.3) | ATP + H+ + Pantetheine 4-phosphate -> Dephospho-CoA + Diphosphate | cytosol | - | 1216363.3.1109_15.peg | -
Dephospho Coenzyme A Kinase | ATP + Dephospho-CoA -> ADP + CoA + H+ | cytosol | 2.7.1.24 | 1216363.3.1687_12.peg | -
ATP:Pantothenate 4-Phosphotransferase | ATP + pantetheine <-> ADP + H+ + Pantetheine 4-phosphate | cytosol | 2.7.1.33 | 1216363.3.2124_8.peg | -
(R)-4-Phosphopantothenate:L-Cysteine Ligase Ec:6.3.2.5 | D-4-Phosphopantothenate + CTP + L-cysteine -> N-((R)-4-Phosphopantothenoyl)-L-cysteine + CMP + H+ + Diphosphate | cytosol | 6.3.2.5 | 1216363.3.1217.peg | -

Subsystem: CoA synthesis